One subsystem of Latilactobacillus_curvatus_ELA214117_testmultiplegenomes (TheMEMOLab/SalmonMicrobialGenomeAtlas_SMGA), a genome-scale metabolic model of Latilactobacillus curvatus: 29 reactions and 1 gene.

1. 3-Deoxy-D-manno-octulosonate synthase
   D-Arabinose + Pyruvate → 3-Deoxy-D-manno-2-octulosonate  (cytosol)

2. 3-deoxy-manno-octulosonate cytidylyltransferase, EC 2.7.7.38
   CTP + 3-Deoxy-D-manno-2-octulosonate → CMP-3-deoxy-D-manno-octulosonate + Diphosphate  (cytosol)

3. 3-deoxy-D-manno-octulosonic acid transferase
   CMP-3-deoxy-D-manno-octulosonate + KDO-lipid IV(A) ⇌ CMP + H+ + KDO(2)-lipid IV(A)  (cytosol)

4. Endotoxin Synthesis (lauroyl transferase), EC 2.3.1.241
   Dodecanoyl-ACP (n-C12:0ACP) + KDO(2)-lipid IV(A) → acyl carrier protein + KDO(2)-lipid IV(A) with laurate  (cytosol)

5. Endotoxin Synthesis (myristoyl transferase), EC 2.3.1.243
   KDO(2)-lipid IV(A) with laurate + Myristoyl-ACP (n-C14:0ACP) → acyl carrier protein + KDO(2)-lipid (A)  (cytosol)

6. heptosyltransferase I (LPS core synthesis), EC 2.4
   ADP-L-glycero-D-manno-heptose + KDO(2)-lipid (A) → ADP + H+ + heptosyl-kdo2-lipidA  (cytosol)

7. heptosyltransferase II (LPS core synthesis), EC 2
   ADP-L-glycero-D-manno-heptose + heptosyl-kdo2-lipidA → ADP + H+ + heptosyl-heptosyl-kdo2-lipidA  (cytosol)

8. LPS heptose kinase I (LPS core synthesis)
   ATP + heptosyl-heptosyl-kdo2-lipidA → ADP + H+ + phospho-heptosyl-heptosyl-kdo2-lipidA  (cytosol)

9. heptosyltransferase III (LPS core synthesis)
   ADP-L-glycero-D-manno-heptose + phospho-heptosyl-heptosyl-kdo2-lipidA → ADP + H+ + heptosyl-phospho-heptosyl-heptosyl-kdo2-lipidA  (cytosol)

10. LPS heptose kinase II (LPS core synthesis)
   ATP + heptosyl-phospho-heptosyl-heptosyl-kdo2-lipidA → ADP + H+ + phospho-heptosyl-phospho-heptosyl-heptosyl-kdo2-lipidA  (cytosol)

11. 3-deoxy-D-manno-octulosonic acid transferase III (LPS core biosynthesis)
   CMP-3-deoxy-D-manno-octulosonate + phospho-heptosyl-phospho-heptosyl-heptosyl-kdo2-lipidA → CMP + H+ + kdo-phospho-heptosyl-phospho-heptosyl-heptosyl-kdo2-lipidA  (cytosol)

12. rhamnosyltransferase I (LPS core biosynthesis)
   dTDP-L-rhamnose + kdo-phospho-heptosyl-phospho-heptosyl-heptosyl-kdo2-lipidA → dTDP + H+ + inner core oligosaccharide lipid A (E coli)  (cytosol)

13. glucosyltransferase I (LPS core synthesis)
   inner core oligosaccharide lipid A (E coli) + UDPglucose → glucosyl-inner core oligosaccharide lipid A + H+ + UDP  (cytosol)

14. galactosyltransferase I (LPS core synthesis)
   glucosyl-inner core oligosaccharide lipid A + UDPglucose → galactosyl-glucosyl-inner core oligosaccharide lipid A + H+ + UDP  (cytosol)

15. glucosyltransferase II (LPS core synthesis)
   galactosyl-glucosyl-inner core oligosaccharide lipid A + UDPglucose → glucosyl-galactosyl-glucosyl-inner core oligosaccharide lipid A + H+ + UDP  (cytosol)

16. glucosyltransferase III (LPS core synthesis)
   glucosyl-galactosyl-glucosyl-inner core oligosaccharide lipid A + UDPglucose → glucosyl-glucosyl-galactosyl-glucosyl-inner core oligosaccharide lipid A + H+ + UDP  (cytosol)

17. heptosyltransferase IV (LPS core synthesis), EC 2.4.1.56
   ADP-L-glycero-D-manno-heptose + glucosyl-glucosyl-galactosyl-glucosyl-inner core oligosaccharide lipid A → ADP + core oligosaccharide lipid A + H+  (cytosol)

18. 3-deoxy-D-manno-octulosonic acid transferase, EC 2.4.99.12
   CMP-3-deoxy-D-manno-octulosonate + 2,3,23-Tetrakis(beta-hydroxymyristoyl)-D-glucosaminyl-1,6-beta-D-glucosamine 1,4-bisphosphate → CMP + H+ + KDO-lipid IV(A)  (cytosol)

19. sedoheptulose 7-phosphate isomerase (reversible)
   Sedoheptulose 7-phosphate ⇌ D-Glycero-D-manno-heptose 7-phosphate  (cytosol)

20. D-glycero-D-manno-heptose 7-phosphate kinase
   ATP + D-Glycero-D-manno-heptose 7-phosphate → ADP + D-Glycero-D-manno-heptose 1,7-bisphosphate + H+  (cytosol)

21. D-glycero-D-manno-heptose 1,7-bisphosphate phosphatase
   D-Glycero-D-manno-heptose 1,7-bisphosphate + H2O → D-Glycero-D-manno-heptose 1-phosphate + phosphate  (cytosol)

22. D-glycero-D-manno-hepose 1-phosphate adenyltransferase, EC 2.7.7.70
   ATP + D-Glycero-D-manno-heptose 1-phosphate + H+ → ADP-D-glycero-D-manno-heptose + Diphosphate  (cytosol)

23. ADP-D-glycero-D-manno-heptose epimerase, EC 5.1.3.20
   ADP-D-glycero-D-manno-heptose → ADP-L-glycero-D-manno-heptose  (cytosol)

24. dTDP-4-dehydrorhamnose reductase, reversible
   dTDP-4-dehydro-6-deoxy-L-mannose(2-) + H+ + NADPH ⇌ dTDP-L-rhamnose + NADP+  (cytosol)
   Genes: Latilactobacillus_curvatus_ELA214117__testmultiplegenomes.RAST.CDS.1209

25. UDP-3-O-acetylglucosamine deacetylase, EC 3.5.1.108
   H2O + UDP-3-O-(3-hydroxytetradecanoyl)-N-acetylglucosamine → Acetate + UDP-3-O-(3-hydroxytetradecanoyl)-D-glucosamine  (cytosol)

26. UDP-3-O-(3-hydroxymyristoyl)glucosamine acyltransferase, EC 2.3.1.191
   (R)-3-Hydroxytetradecanoyl-[acyl-carrier protein] + UDP-3-O-(3-hydroxytetradecanoyl)-D-glucosamine → acyl carrier protein + H+ + UDP-2,3-bis(3-hydroxytetradecanoyl)glucosamine  (cytosol)

27. Lipid A disaccaride synthase, EC 2.4.1.182
   2,3-Bis(3-hydroxytetradecanoyl)-beta-D-glucosaminyl 1-phosphate + UDP-2,3-bis(3-hydroxytetradecanoyl)glucosamine → H+ + Lipid A Disaccharide + UDP  (cytosol)

28. Tetraacyldisaccharide 4kinase, EC 2.7.1.130
   ATP + Lipid A Disaccharide → ADP + H+ + 2,3,23-Tetrakis(beta-hydroxymyristoyl)-D-glucosaminyl-1,6-beta-D-glucosamine 1,4-bisphosphate  (cytosol)

29. UDP-sugar hydrolase, EC 3.6.1.54
   H2O + UDP-2,3-bis(3-hydroxytetradecanoyl)glucosamine → 2 H+ + 2,3-Bis(3-hydroxytetradecanoyl)-beta-D-glucosaminyl 1-phosphate + UMP  (cytosol)

Subsystem: Lipopolysaccharide biosynthesis